One subsystem of Citrobacter_portucalensis_Metacyc (JunGeng/Microbiota-D3), a genome-scale metabolic model of Citrobacter portucalensis: 5 reactions and 4 genes.

1. phosphohexose isomerase;phosphoglucose isomerase;glucose-6-phosphate isomerase;Glucose-6-phosphate isomerase;glucose 6-phosphate isomerase, EC 5.3.1.9
   D-glucose-6-phosphate ⇌ beta-D-fructofuranose 6-phosphate  (system)
   Genes: pgi

2. glutamine:fructose-6-phosphate amidotransferase;D-glucosamine-6-phosphate synthase;glutaminemdashfructose-6-phosphate transaminase;glucosamine:fructose-6-phosphate aminotransferase;L-glutaminemdashD-fructose-6-phosphate aminotransferase;glucosamine-fructose-6-phosphate aminotransferase, EC 2.6.1.16
   beta-D-fructofuranose 6-phosphate + L-glutamine ⇌ D-Glucosamine phosphate + L-glutamate  (system)
   Genes: glmS

3. phosphoglucosamine mutase, EC 5.4.2.10
   D-Glucosamine phosphate ⇌ alpha-D-glucosamine 1-phosphate  (system)
   Genes: glmM

4. glucosamine-1-phosphate N-acetyltransferase;glucosamine-1-phosphate acetyltransferase, EC 2.3.1.157
   acetyl-CoA + alpha-D-glucosamine 1-phosphate → CoA + N-acetyl-alpha-D-glucosamine 1-phosphate + H+  (system)
   Genes: WP_008786550.1

5. UDP-N-acetylglucosamine pyrophosphorylase;N-acetylglucosamine-1-phosphate uridylyltransferase;N-acetylglucosamine-1-phosphate uridyltransferase;UDP-N-acetylglucosamine diphosphorylase, EC 2.7.7.23
   N-acetyl-alpha-D-glucosamine 1-phosphate + H+ + UTP → diphosphate + UDP-N-acetyl-alpha-D-glucosamine  (system)
   Genes: WP_008786550.1

Genes: glmS, glmM, WP_008786550.1, pgi

Subsystem: UDP-N-acetyl-D-glucosamine biosynthesis I